Glyoxylate and dicarboxylate metabolism in Gordonibacter pamelaeae
Subsystem of Gordonibacter_pamelaeae_7_10_1_bT_DSM_19378 (opencobra/cobratoolbox), a genome-scale metabolic model of Gordonibacter pamelaeae. It holds 3 reactions and 53 genes.

reaction | equation | compartment | EC | gene rule | PMID
formate dehydrogenase | NAD+ + Formate → CO2 + NADH | cytosol | 1.2.1.2 | 657308.3.peg.1119 or 657308.3.peg.1320 or 657308.3.peg.1331 or 657308.3.peg.1353 or 657308.3.peg.1367 or 657308.3.peg.1376 or 657308.3.peg.1467 or 657308.3.peg.1472 or 657308.3.peg.1482 or 657308.3.peg.1488 or 657308.3.peg.1494 or 657308.3.peg.1498 or 657308.3.peg.1526 or 657308.3.peg.1679 or 657308.3.peg.1701 or 657308.3.peg.1890 or 657308.3.peg.1905 or 657308.3.peg.1921 or 657308.3.peg.2047 or (657308.3.peg.2062 and 657308.3.peg.2063) or 657308.3.peg.2174 or 657308.3.peg.2183 or (657308.3.peg.2213 and 657308.3.peg.2214) or 657308.3.peg.2602 or 657308.3.peg.2669 or 657308.3.peg.2691 or 657308.3.peg.2723 or (657308.3.peg.2771 and 657308.3.peg.2780) or 657308.3.peg.2813 or (657308.3.peg.2846 and 657308.3.peg.2849) or 657308.3.peg.2853 or (657308.3.peg.2859 and 657308.3.peg.2863) or 657308.3.peg.2867 or (657308.3.peg.2874 and 657308.3.peg.2876) or 657308.3.peg.2886 or (657308.3.peg.2890 and 657308.3.peg.2891) or 657308.3.peg.2897 or 657308.3.peg.3073 or (657308.3.peg.392 and 657308.3.peg.393) or 657308.3.peg.646 or 657308.3.peg.962 or 657308.3.peg.978 | -
glyoxylate oxidase | H2O + NAD+ + glyoxylate → 2 H+ + NADH + oxalate(2-) | cytosol | - | 657308.3.peg.358 or 657308.3.peg.461 | -
Phosphoglycolate phosphatase | H2O + 2-phosphonatoglycolate(3-) → phosphate + glycolate | cytosol | 3.1.3.18 | 657308.3.peg.935 | -